One subsystem of W289_S348.asm1 (Gibbons-Lab/2023_cdiff_venturelli), a genome-scale metabolic model of an organism or community that the file does not name: 6 reactions.
The model file names no subsystems; reactions are grouped by the subsystem or pathway that their identifiers have in BiGG, VMH, KEGG or MetaCyc, so a group may be only a fragment of its pathway.

- Cellulose (n=4 repeating units) [periplasm] → Cellulose (n=4 repeating units) [extracellular space]. Cellulose export system, no gene assigned.
- Carbon monoxide [extracellular space] ⇌ Carbon monoxide [periplasm]. Co transport via diffusion (extracellular to periplasm), spontaneous (no gene).
- Creatine cytosol [extracellular space] ⇌ Creatine cytosol [periplasm]. Creatine transport via diffusion  extracellular to periplasm, no gene assigned.
- 3 hydroxydecanoic acid [periplasm] ⇌ 3 hydroxydecanoic acid [extracellular space]. R 3 Hydroxy acid transport diffusion C100  extracellular to periplasm, no gene assigned.
- 3 Hydroxy 4Z decenic acid [periplasm] ⇌ 3 Hydroxy 4Z decenic acid [extracellular space]. R 3 Hydroxy acid transport diffusion C101  extracellular to periplasm, no gene assigned.
- H+ [periplasm] + Salmochelin-S4-Fe-III [extracellular space] → H+ [cytosol] + Salmochelin-S4-Fe-III [periplasm]. Salmochelin S4 Fe III transport via ton system extracellular, no gene assigned.

Subsystem: Transport, Outer Membrane